W296_S350.asm1 (Gibbons-Lab/2023_cdiff_venturelli): Histidine metabolism
Organism: an organism or community that the file does not name
13 reactions and 16 genes.
The model file names no subsystems; reactions are grouped by the subsystem or pathway that their identifiers have in BiGG, VMH, KEGG or MetaCyc, so a group may be only a fragment of its pathway.

1. ASLP
   L-Aspartate + CO2 + Ammonium <-> N-Carbamoyl-L-aspartate + H2O + 2 H+  (cytosol)
   Genes: W296_S350_k141_52_53

2. Formimidoyltransferase cyclodeaminase (GluForTx), EC 2.1.2.5, 4.3.1.4
   N-Formimidoyl-L-glutamate + 5,6,7,8-Tetrahydrofolate -> 5-Formiminotetrahydrofolate + L-Glutamate  (cytosol)

3. Histidinol-phosphate transaminase (HSTPT), EC 2.6.1.9
   L-Glutamate + 3-(Imidazol-4-yl)-2-oxopropyl phosphate -> 2-Oxoglutarate + L-Histidinol phosphate  (cytosol)
   Genes: W296_S350_k141_3_115 or W296_S350_k141_43_51 or W296_S350_k141_48_56

4. Histidinol-phosphatase (HISTP), EC 3.1.3.15
   H2O + L-Histidinol phosphate -> L-Histidinol + Phosphate  (cytosol)
   Genes: W296_S350_k141_139_135 or W296_S350_k141_32_308

5. Histidinol dehydrogenase step (Histidinal forming) (HISTDa)
   L-Histidinol + Nicotinamide adenine dinucleotide <-> H+ + L-histidinal + Nicotinamide adenine dinucleotide - reduced  (cytosol)
   Genes: W296_S350_k141_3_85

6. Histidinol dehydrogenase (histidine forming) (HISTDb)
   H2O + L-histidinal + Nicotinamide adenine dinucleotide -> 2 H+ + L-Histidine + Nicotinamide adenine dinucleotide - reduced  (cytosol)
   Genes: W296_S350_k141_3_85

7. Phosphoribosylpyrophosphate synthetase (PRPPS), EC 2.7.6.1
   ATP + Alpha-D-Ribose 5-phosphate <-> AMP + H+ + 5-Phospho-alpha-D-ribose 1-diphosphate  (cytosol)
   Genes: W296_S350_k141_42_101

8. ATP phosphoribosyltransferase (ATPPRT), EC 2.4.2.17
   ATP + 5-Phospho-alpha-D-ribose 1-diphosphate -> Diphosphate + 1-(5-Phosphoribosyl)-ATP  (cytosol)
   Genes: W296_S350_k141_3_116 and W296_S350_k141_3_117

9. Phosphoribosyl-ATP pyrophosphatase (PRATPP), EC 3.6.1.31
   H2O + 1-(5-Phosphoribosyl)-ATP -> H+ + Diphosphate + 1-(5-Phosphoribosyl)-AMP  (cytosol)
   Genes: W296_S350_k141_3_110 or W296_S350_k141_42_84

10. Phosphoribosyl-AMP cyclohydrolase (PRAMPC), EC 3.5.4.19
   H2O + 1-(5-Phosphoribosyl)-AMP -> 1-(5-Phosphoribosyl)-5-[(5-phosphoribosylamino)methylideneamino]imidazole-4-carboxamide  (cytosol)
   Genes: W296_S350_k141_3_110

11. 1-(5-phosphoribosyl)-5-[(5-phosphoribosylamino)methylideneamino)imidazole-4-carboxamide isomerase (PRMICI), EC 5.3.1.16
   1-(5-Phosphoribosyl)-5-[(5-phosphoribosylamino)methylideneamino]imidazole-4-carboxamide <-> 5-[(5-phospho-1-deoxyribulos-1-ylamino)methylideneamino]-1-(5-phosphoribosyl)imidazole-4-carboxamide  (cytosol)
   Genes: W296_S350_k141_3_112

12. Imidazole-glycerol-3-phosphate synthase (IG3PS), EC 2.4.2.-, 4.1.3.-
   L-Glutamine + 5-[(5-phospho-1-deoxyribulos-1-ylamino)methylideneamino]-1-(5-phosphoribosyl)imidazole-4-carboxamide -> 5-Amino-1-(5-Phospho-D-ribosyl)imidazole-4-carboxamide + D-erythro-1-(Imidazol-4-yl)glycerol 3-phosphate + L-Glutamate + H+  (cytosol)
   Genes: W296_S350_k141_3_111 and W296_S350_k141_3_113

13. Imidazoleglycerol-phosphate dehydratase (IGPDH), EC 4.2.1.19
   D-erythro-1-(Imidazol-4-yl)glycerol 3-phosphate -> H2O + 3-(Imidazol-4-yl)-2-oxopropyl phosphate  (cytosol)
   Genes: W296_S350_k141_3_114

Genes: W296_S350_k141_52_53, W296_S350_k141_3_116, W296_S350_k141_3_117, W296_S350_k141_3_85, W296_S350_k141_139_135, W296_S350_k141_32_308, W296_S350_k141_3_115, W296_S350_k141_43_51, W296_S350_k141_48_56, W296_S350_k141_3_111, W296_S350_k141_3_113, W296_S350_k141_3_114, W296_S350_k141_3_110, W296_S350_k141_42_84, W296_S350_k141_3_112, W296_S350_k141_42_101